One subsystem of Path2Models BMID000000141471, a genome-scale metabolic model of Streptococcus pseudopneumoniae (strain IS7493): 4 reactions and 5 genes.
The model assigns no subsystems; reactions are grouped by the KEGG pathway of their KEGG reaction, so a group may be only a fragment of its pathway. Arrows are two-way because the pipeline did not curate directions.

- D-xylulose 5-phosphate(2-) <-> D-ribulose 5-phosphate(2-) in the intracellular. D-Ribulose-5-phosphate 3-epimerase (EC 5.1.3.1), encoded by rpe or MetaCyc_GHLA_2018_MONOMER.
- H(+) + NADH(2-) + D-ribulose 5-phosphate(2-) <-> D-ribitol 5-phosphate(2-) + NAD(+) in the intracellular. D-Ribitol-5-phosphate:NAD+ 2-oxidoreductase (EC 1.1.1.137), encoded by SPPN_RS06240.
- H(+) + D-ribulose 5-phosphate(2-) + NADPH <-> D-ribitol 5-phosphate(2-) + NADP(+) in the intracellular. D-Ribitol-5-phosphate:NADP+ 2-oxidoreductase (EC 1.1.1.137), encoded by SPPN_RS06240.
- H(+) + diphosphate(3-) + UDP-D-glucose(2-) <-> H(+) + UTP (3-) + alpha-D-glucose 1-phosphate(2-) in the intracellular. UTP:alpha-D-glucose-1-phosphate uridylyltransferase (EC 2.7.7.9), encoded by galU or MetaCyc_GHLA_2106_MONOMER.

Genes: rpe, MetaCyc_GHLA_2018_MONOMER, SPPN_RS06240, galU, MetaCyc_GHLA_2106_MONOMER

Subsystem: Pentose and glucuronate interconversions